Pathway: Microbial metabolism in diverse environments - Aspergillus puulaauensis (part 1 of 2)
KEGG pathway apuu01120
Organism: Aspergillus puulaauensis (Eukaryotes > Fungi > Ascomycetes > Eurotiomycetes)
Derived from the reference map by orthology, which does not show that the pathway is active here.
Class: Pathway map

## Pentose phosphate pathway (Pentose phosphate cycle) (module M00004, complete in this genome)
1) beta-D-Glucose 6-phosphate <=> D-Glucono-1,5-lactone 6-phosphate. beta-D-Glucose 6-phosphate + NADP+ <=> D-Glucono-1,5-lactone 6-phosphate + NADPH + H+ (R02736, EC 1.1.1.363, 1.1.1.49). Catalysed by glucose-6-phosphate 1-dehydrogenase: ZWF1 (APUU_30529S). Alternatively: beta-D-Glucose 6-phosphate + NAD+ <=> D-Glucono-1,5-lactone 6-phosphate + NADH + H+ (R10907, EC 1.1.1.363). Catalysed by glucose-6-phosphate 1-dehydrogenase: ZWF1.
2) D-Glucono-1,5-lactone 6-phosphate <=> 6-Phospho-D-gluconate. D-Glucono-1,5-lactone 6-phosphate + H2O <=> 6-Phospho-D-gluconate (R02035, EC 3.1.1.31). Catalysed by 6-phosphogluconolactonase: SOL1 (APUU_11836A).
3) 6-Phospho-D-gluconate <=> D-Ribulose 5-phosphate. 6-Phospho-D-gluconate + NADP+ <=> D-Ribulose 5-phosphate + CO2 + NADPH + H+ (R01528, EC 1.1.1.44). Catalysed by 6-phosphogluconate dehydrogenase: APUU_21378A, GND1 (APUU_40390A). Alternatively: 6-Phospho-D-gluconate + NAD+ <=> D-Ribulose 5-phosphate + CO2 + NADH + H+ (R10221, EC 1.1.1.343). Catalysed by 6-phosphogluconate dehydrogenase: APUU_21378A, GND1.
4) D-Ribulose 5-phosphate <=> D-Xylulose 5-phosphate (R01529, EC 5.1.3.1). Catalysed by ribulose-phosphate 3-epimerase: RPE1 (APUU_80361S).
5) From the product of step 3: D-Ribulose 5-phosphate <=> D-Ribose 5-phosphate. D-Ribose 5-phosphate <=> D-Ribulose 5-phosphate (R01056, EC 5.3.1.6). Catalysed by ribose 5-phosphate isomerase A: RKI1 (APUU_20846A); ribose 5-phosphate isomerase B: APUU_10926A.
6) D-Ribose 5-phosphate + D-Xylulose 5-phosphate <=> Sedoheptulose 7-phosphate + D-Glyceraldehyde 3-phosphate. Sedoheptulose 7-phosphate + D-Glyceraldehyde 3-phosphate <=> D-Ribose 5-phosphate + D-Xylulose 5-phosphate (R01641, EC 2.2.1.1). Catalysed by transketolase: TKL1 (APUU_11335S).
7) Sedoheptulose 7-phosphate + D-Glyceraldehyde 3-phosphate <=> D-Erythrose 4-phosphate + D-Fructose 6-phosphate (R08575, EC 2.2.1.2). Catalysed by transaldolase: TAL1 (APUU_11888A), APUU_40182A, APUU_51039S.
8) D-Erythrose 4-phosphate + D-Xylulose 5-phosphate <=> D-Fructose 6-phosphate + D-Glyceraldehyde 3-phosphate. D-Fructose 6-phosphate + D-Glyceraldehyde 3-phosphate <=> D-Erythrose 4-phosphate + D-Xylulose 5-phosphate (R01067, EC 2.2.1.1). Catalysed by transketolase: TKL1.
9) D-Fructose 6-phosphate <=> alpha-D-Glucose 6-phosphate. alpha-D-Glucose 6-phosphate <=> D-Fructose 6-phosphate (R13199, EC 5.3.1.9). Catalysed by glucose-6-phosphate isomerase: PGI1 (APUU_11126S).
10) alpha-D-Glucose 6-phosphate <=> beta-D-Glucose 6-phosphate (R02739, EC 5.1.3.15, 5.3.1.9). Catalysed by glucose-6-phosphate 1-epimerase: APUU_21467A; glucose-6-phosphate isomerase: PGI1.

## Formaldehyde assimilation, xylulose monophosphate pathway (module M00344, complete in this genome)
1) Formaldehyde <=> Glycerone. D-Xylulose 5-phosphate + Formaldehyde <=> D-Glyceraldehyde 3-phosphate + Glycerone (R01440, EC 2.2.1.3). Catalysed by dihydroxyacetone synthase: APUU_30076S, APUU_61016S, APUU_80790S.
2) Glycerone <=> Glycerone phosphate. ATP + Glycerone <=> ADP + Glycerone phosphate (R01011, EC 2.7.1.29). Catalysed by triose/dihydroxyacetone kinase / FAD-AMP lyase (cyclizing): APUU_12137S.
3) Glycerone phosphate <=> D-Fructose 1,6-bisphosphate. D-Fructose 1,6-bisphosphate <=> Glycerone phosphate + D-Glyceraldehyde 3-phosphate (R01068, EC 4.1.2.13). Catalysed by fructose-bisphosphate aldolase, class II: APUU_20676A, APUU_21189S, APUU_22160A, FBA1 (APUU_30689A), APUU_60131A.
4) D-Fructose 1,6-bisphosphate <=> D-Fructose 6-phosphate. D-Fructose 1,6-bisphosphate + H2O <=> D-Fructose 6-phosphate + Orthophosphate (R00762, EC 3.1.3.11). Catalysed by fructose-1,6-bisphosphatase I: FBP1 (APUU_40965S).

## Assimilatory sulfate reduction, sulfate => H2S (module M00176, complete in this genome)
1) Sulfate <=> Adenylyl sulfate. ATP + Sulfate <=> Diphosphate + Adenylyl sulfate (R00529, EC 2.7.7.4). Catalysed by sulfate adenylyltransferase: MET3 (APUU_31127S).
2) Adenylyl sulfate <=> 3'-Phosphoadenylyl sulfate. ATP + Adenylyl sulfate <=> ADP + 3'-Phosphoadenylyl sulfate (R00509, EC 2.7.1.25). Catalysed by adenylylsulfate kinase: MET14 (APUU_50546S).
3) 3'-Phosphoadenylyl sulfate <=> Sulfite. Thioredoxin + 3'-Phosphoadenylyl sulfate <=> Thioredoxin disulfide + Sulfite + Adenosine 3',5'-bisphosphate (R02021, EC 1.8.4.8). Catalysed by phosphoadenosine phosphosulfate reductase: APUU_31126S.
4) Sulfite <=> Hydrogen sulfide. Hydrogen sulfide + 3 NADP+ + 3 H2O <=> Sulfite + 3 NADPH + 3 H+ (R00858, EC 1.8.1.2). Catalysed by sulfite reductase (NADPH) flavoprotein alpha-component: APUU_21362S; sulfite reductase (NADPH) hemoprotein beta-component: APUU_80325A.

## Assimilatory nitrate reduction, nitrate => ammonia (module M00531, complete in this genome)
1) Nitrate <=> Nitrite. Nitrite + NAD+ + H2O <=> Nitrate + NADH + H+ (R00794, EC 1.7.1.1, 1.7.1.2). Catalysed by nitrate reductase (NAD(P)H): APUU_50780S. Alternatively: Nitrite + NADP+ + H2O <=> Nitrate + NADPH + H+ (R00796, EC 1.7.1.2, 1.7.1.3). Catalysed by nitrate reductase (NAD(P)H): APUU_50780S.
2) Nitrite <=> Ammonia. Ammonia + 3 NAD+ + 2 H2O <=> Nitrite + 3 NADH + 3 H+ (R00787, EC 1.7.1.4). Catalysed by nitrite reductase (NAD(P)H): APUU_50779A. Alternatively: Ammonia + 3 NADP+ + 2 H2O <=> Nitrite + 3 NADPH + 3 H+ (R00789, EC 1.7.1.4). Catalysed by nitrite reductase (NAD(P)H): APUU_50779A.

## Galacturonate degradation, fungi, galacturonate => glycerol (module M00630, complete in this genome)
1) D-Galacturonate <=> L-Galactonate. L-Galactonate + NADP+ <=> D-Galacturonate + NADPH + H+ (R07676, EC 1.1.1.365). Catalysed by D-galacturonate reductase: GAR1_1 (APUU_11031S).
2) L-Galactonate <=> 2-Dehydro-3-deoxy-L-galactonate. L-Galactonate <=> 2-Dehydro-3-deoxy-L-galactonate + H2O (R10532, EC 4.2.1.146). Catalysed by L-galactonate dehydratase: LGD1 (APUU_11124A).
3) 2-Dehydro-3-deoxy-L-galactonate <=> L-Glyceraldehyde. 2-Dehydro-3-deoxy-L-galactonate <=> Pyruvate + L-Glyceraldehyde (R10550, EC 4.1.2.54). Catalysed by L-threo-3-deoxy-hexylosonate aldolase: APUU_30710A.
4) L-Glyceraldehyde <=> Glycerol. L-Glyceraldehyde + NADPH + H+ <=> Glycerol + NADP+ (R10563, EC 1.1.1.372). Catalysed by L-glyceraldehyde reductase: GLD1 (APUU_20887S).

## Reductive pentose phosphate cycle (Calvin cycle) (module M00165, partly present)
1) CO2 + D-Ribulose 1,5-bisphosphate <=> 3-Phospho-D-glycerate. Reaction R00024. No gene is listed for this step.
2) 3-Phospho-D-glycerate <=> 3-Phospho-D-glyceroyl phosphate. ATP + 3-Phospho-D-glycerate <=> ADP + 3-Phospho-D-glyceroyl phosphate (R01512, EC 2.7.2.3). Catalysed by phosphoglycerate kinase: PGK1 (APUU_50490S).
3) 3-Phospho-D-glyceroyl phosphate <=> D-Glyceraldehyde 3-phosphate. D-Glyceraldehyde 3-phosphate + Orthophosphate + NAD+ <=> 3-Phospho-D-glyceroyl phosphate + NADH + H+ (R01061, EC 1.2.1.12). Catalysed by glyceraldehyde 3-phosphate dehydrogenase (phosphorylating): APUU_30035A, APUU_41506S.
4) D-Glyceraldehyde 3-phosphate <=> Glycerone phosphate (R01015, EC 5.3.1.1). Catalysed by triosephosphate isomerase (TIM): APUU_10927S, TPI1 (APUU_12217S).
5) D-Glyceraldehyde 3-phosphate + Glycerone phosphate <=> D-Fructose 1,6-bisphosphate. Reaction R01068 (APUU_20676A, APUU_21189S, APUU_22160A, FBA1, APUU_60131A), as in step 3 of module M00344.
6) D-Fructose 1,6-bisphosphate <=> D-Fructose 6-phosphate. Reaction R00762 (FBP1), as in step 4 of module M00344.
7) D-Fructose 6-phosphate + D-Glyceraldehyde 3-phosphate <=> D-Erythrose 4-phosphate + D-Xylulose 5-phosphate. Reaction R01067 (TKL1), as in step 8 of module M00004.
8) D-Erythrose 4-phosphate + Glycerone phosphate <=> Sedoheptulose 1,7-bisphosphate. Sedoheptulose 1,7-bisphosphate <=> Glycerone phosphate + D-Erythrose 4-phosphate (R01829, EC 4.1.2.13). Catalysed by fructose-bisphosphate aldolase, class II: APUU_20676A, APUU_21189S, APUU_22160A, FBA1, APUU_60131A.
9) From the product of step 7: D-Erythrose 4-phosphate + D-Fructose 6-phosphate <=> Sedoheptulose 7-phosphate + D-Glyceraldehyde 3-phosphate. Reaction R08575 (TAL1, APUU_40182A, APUU_51039S), as in step 7 of module M00004.
10) From the product of step 8: Sedoheptulose 1,7-bisphosphate <=> Sedoheptulose 7-phosphate. Reaction R01845. No gene is listed for this step.
11) Sedoheptulose 7-phosphate + D-Glyceraldehyde 3-phosphate <=> D-Ribose 5-phosphate + D-Xylulose 5-phosphate. Reaction R01641 (TKL1), as in step 6 of module M00004.
12) D-Ribose 5-phosphate <=> D-Ribulose 5-phosphate. Reaction R01056 (RKI1, APUU_10926A), as in step 5 of module M00004.
13) From the product of step 11: D-Xylulose 5-phosphate <=> D-Ribulose 5-phosphate. Reaction R01529 (RPE1), as in step 4 of module M00004.
14) D-Ribulose 5-phosphate <=> D-Ribulose 1,5-bisphosphate. Reaction R01523. No gene is listed for this step.

## C4-dicarboxylic acid cycle, phosphoenolpyruvate carboxykinase type (module M00170, partly present)
1) Phosphoenolpyruvate <=> Oxaloacetate. Reaction R00345. No gene is listed for this step.
2) Oxaloacetate <=> L-Aspartate. L-Aspartate + 2-Oxoglutarate <=> Oxaloacetate + L-Glutamate (R00355, EC 2.6.1.1). Catalysed by aspartate aminotransferase, cytoplasmic: AAT2_1 (APUU_10370S), APUU_10448S, AAT2_2 (APUU_11137A), APUU_22140S; aspartate aminotransferase, mitochondrial: GOT2 (APUU_21059A).
3) L-Aspartate <=> Oxaloacetate. Reaction R00355 (AAT2_1, APUU_10448S, AAT2_2, APUU_22140S, GOT2), as in step 2 of module M00170.
4) Oxaloacetate <=> Phosphoenolpyruvate. ATP + Oxaloacetate <=> ADP + Phosphoenolpyruvate + CO2 (R00341, EC 4.1.1.49). Catalysed by phosphoenolpyruvate carboxykinase (ATP): PCK1 (APUU_21144S).

## Further reactions
  Acetyl-CoA <=> Malonyl-CoA. ATP + Acetyl-CoA + HCO3- <=> ADP + Orthophosphate + Malonyl-CoA (R00742, EC 6.4.1.2). Catalysed by acetyl-CoA carboxylase / biotin carboxylase 1: ACC1 (APUU_51057S).
  3-Hydroxypropionyl-CoA <=> Propenoyl-CoA. 3-Hydroxypropionyl-CoA <=> Propenoyl-CoA + H2O (R03045, EC 4.2.1.17). Catalysed by enoyl-CoA hydratase: APUU_10312S, ECHS1 (APUU_10935S).
  Succinate <=> Fumarate. Quinone + Succinate <=> Hydroquinone + Fumarate (R02164, EC 1.3.5.1). Catalysed by succinate dehydrogenase (ubiquinone) flavoprotein subunit: SDH1 (APUU_30639S); succinate dehydrogenase (ubiquinone) iron-sulfur subunit: SDH2 (APUU_20674S); succinate dehydrogenase (ubiquinone) cytochrome b560 subunit: APUU_20405S; succinate dehydrogenase (ubiquinone) membrane anchor subunit: SDH4 (APUU_50912A).
  Fumarate <=> (S)-Malate. (S)-Malate <=> Fumarate + H2O (R01082, EC 4.2.1.2). Catalysed by fumarate hydratase, class II: FUM1 (APUU_10445A).
  Crotonoyl-CoA <=> (S)-3-Hydroxybutanoyl-CoA. (S)-3-Hydroxybutanoyl-CoA <=> Crotonoyl-CoA + H2O (R03026, EC 4.2.1.17). Catalysed by enoyl-CoA hydratase: APUU_10312S, ECHS1.
  (S)-3-Hydroxybutanoyl-CoA <=> Acetoacetyl-CoA. (S)-3-Hydroxybutanoyl-CoA + NAD+ <=> Acetoacetyl-CoA + NADH + H+ (R01975, EC 1.1.1.35). Catalysed by 3-hydroxyacyl-CoA dehydrogenase: APUU_70127S.
  Acetoacetyl-CoA <=> Acetyl-CoA. 2 Acetyl-CoA <=> CoA + Acetoacetyl-CoA (R00238, EC 2.3.1.9). Catalysed by acetyl-CoA C-acetyltransferase: ERG10 (APUU_21817A), APUU_60416A.
  Pyruvate <=> Oxaloacetate. ATP + Pyruvate + HCO3- <=> ADP + Orthophosphate + Oxaloacetate (R00344, EC 6.4.1.1). Catalysed by pyruvate carboxylase: APUU_70669S.
  Oxaloacetate <=> (S)-Malate. (S)-Malate + NAD+ <=> Oxaloacetate + NADH + H+ (R00342, EC 1.1.1.37). Catalysed by malate dehydrogenase: APUU_10788S, MDH1 (APUU_70235A).
  2-Oxoglutarate <=> Isocitrate. Isocitrate + NADP+ <=> 2-Oxoglutarate + CO2 + NADPH + H+ (R00267, EC 1.1.1.42). Catalysed by isocitrate dehydrogenase: IDP1 (APUU_30549S).
  Isocitrate <=> cis-Aconitate. Isocitrate <=> cis-Aconitate + H2O (R01900, EC 4.2.1.3). Catalysed by aconitate hydratase: APUU_10081S, ACO1_2 (APUU_40867A).
  cis-Aconitate <=> Citrate. Citrate <=> cis-Aconitate + H2O (R01325, EC 4.2.1.3). Catalysed by aconitate hydratase: APUU_10081S, ACO1_2.
  Citrate <=> Acetyl-CoA. ATP + Citrate + CoA <=> ADP + Orthophosphate + Acetyl-CoA + Oxaloacetate (R00352, EC 2.3.3.8). Catalysed by ATP citrate (pro-S)-lyase: ACL2 (APUU_20841A), ACL1 (APUU_20842S).
  2-Oxoglutarate + Acetyl-CoA <=> (R)-2-Hydroxybutane-1,2,4-tricarboxylate. Acetyl-CoA + H2O + 2-Oxoglutarate <=> (R)-2-Hydroxybutane-1,2,4-tricarboxylate + CoA (R00271, EC 2.3.3.14). Catalysed by homocitrate synthase: LYS1_1 (APUU_21064S).
  (R)-2-Hydroxybutane-1,2,4-tricarboxylate <=> (Z)-But-1-ene-1,2,4-tricarboxylate. (R)-2-Hydroxybutane-1,2,4-tricarboxylate <=> (Z)-But-1-ene-1,2,4-tricarboxylate + H2O (R03444, EC 4.2.1.-). Catalysed by homoaconitase: ACO2 (APUU_40479A).
  (Z)-But-1-ene-1,2,4-tricarboxylate <=> Homoisocitrate. Homoisocitrate <=> (Z)-But-1-ene-1,2,4-tricarboxylate + H2O (R04371, EC 4.2.1.36). Catalysed by homoaconitate hydratase: LYS4 (APUU_10764A).
  Homoisocitrate <=> 2-Oxoadipate. Homoisocitrate + NAD+ <=> 2-Oxoadipate + CO2 + NADH + H+ (R01934, EC 1.1.1.87). Catalysed by homoisocitrate dehydrogenase: LYS12 (APUU_41359S).
  Oxaloacetate + Acetyl-CoA <=> Citrate. Citrate + CoA <=> Acetyl-CoA + H2O + Oxaloacetate (R00351, EC 2.3.3.1, 2.3.3.5). Catalysed by citrate synthase: CIT1 (APUU_60567S), APUU_80349S; 2-methylcitrate synthase: APUU_10599S.
  Isocitrate <=> Oxalosuccinate. Isocitrate + NADP+ <=> Oxalosuccinate + NADPH + H+ (R01899, EC 1.1.1.42). Catalysed by isocitrate dehydrogenase: IDP1.
  Oxalosuccinate <=> 2-Oxoglutarate. Oxalosuccinate <=> 2-Oxoglutarate + CO2 (R00268, EC 1.1.1.42). Catalysed by isocitrate dehydrogenase: IDP1.
  2-Oxoglutarate <=> L-Glutamate. L-Glutamate + NADP+ + H2O <=> 2-Oxoglutarate + Ammonia + NADPH + H+ (R00248, EC 1.4.1.4). Catalysed by glutamate dehydrogenase (NADP+): APUU_70559A.
  5-Oxopentanoate <=> Glutarate. 5-Oxopentanoate + NAD+ + H2O <=> Glutarate + NADH + H+ (R02401, EC 1.2.1.20). Catalysed by succinate-semialdehyde dehydrogenase / glutarate-semialdehyde dehydrogenase: APUU_12084S, APUU_20276A, APUU_20345A, APUU_30078S, UGA2_1 (APUU_40563A), APUU_41456S, UGA2_2 (APUU_51404S), APUU_61094S, APUU_80457A.
  Glutaryl-CoA <=> Crotonoyl-CoA. Glutaryl-CoA + Electron-transferring flavoprotein <=> Crotonoyl-CoA + Reduced electron-transferring flavoprotein + CO2 (R02488, EC 1.3.8.6). Catalysed by glutaryl-CoA dehydrogenase: APUU_31179S.
  Glycine <=> L-Serine. 5,10-Methylenetetrahydrofolate + Glycine + H2O <=> Tetrahydrofolate + L-Serine (R00945, EC 2.1.2.1). Catalysed by glycine hydroxymethyltransferase: SHM1 (APUU_10843S), SHM2 (APUU_30471S).
  L-Serine <=> Hydroxypyruvate. L-Serine + Glyoxylate <=> Hydroxypyruvate + Glycine (R00588, EC 2.6.1.45). Catalysed by alanine-glyoxylate transaminase / serine-glyoxylate transaminase / serine-pyruvate transaminase: APUU_50367A.
  Hydroxypyruvate <=> D-Glycerate. D-Glycerate + NAD+ <=> Hydroxypyruvate + NADH + H+ (R01388, EC 1.1.1.26). Catalysed by glyoxylate reductase: APUU_11223A, APUU_20337A, APUU_40879A.
  D-Glycerate <=> 2-Phospho-D-glycerate. D-Glycerate + ATP <=> 2-Phospho-D-glycerate + ADP (R08572, EC 2.7.1.165). Catalysed by glycerate 2-kinase: APUU_21610A.
  2-Phospho-D-glycerate <=> Phosphoenolpyruvate. 2-Phospho-D-glycerate <=> Phosphoenolpyruvate + H2O (R00658, EC 4.2.1.11). Catalysed by enolase 1/2/3: APUU_11694S, APUU_41128A.
  5-Carboxy-2-pentenoyl-CoA <=> (3S)-3-Hydroxyadipyl-CoA. 5-Carboxy-2-pentenoyl-CoA + H2O <=> (3S)-3-Hydroxyadipyl-CoA (R06942, EC 4.2.1.17). Catalysed by enoyl-CoA hydratase: APUU_10312S, ECHS1.
  (3S)-3-Hydroxyadipyl-CoA <=> 3-Oxoadipyl-CoA. (3S)-3-Hydroxyadipyl-CoA + NAD+ <=> 3-Oxoadipyl-CoA + NADH + H+ (R06941, EC 1.1.1.157, 1.1.1.35). Catalysed by 3-hydroxyacyl-CoA dehydrogenase: APUU_70127S; 3-hydroxybutyryl-CoA dehydrogenase: APUU_80673A.
  Pyruvate <=> L-Alanine. L-Alanine + 2-Oxoglutarate <=> Pyruvate + L-Glutamate (R00258, EC 2.6.1.2). Catalysed by alanine transaminase: APUU_21139A.
  Acetate <=> Acetyl phosphate. ATP + Acetate <=> ADP + Acetyl phosphate (R00315, EC 2.7.2.1). Catalysed by acetate kinase: APUU_30946A.
  Acetate <=> Acetyl-CoA. ATP + Acetate + CoA <=> AMP + Diphosphate + Acetyl-CoA (R00235, EC 6.2.1.1). Catalysed by acetyl-CoA synthetase: ACS1 (APUU_40993S).
  Formate + Tetrahydrofolate <=> 10-Formyltetrahydrofolate. Tetrahydrofolate + Formate + ATP <=> ADP + Orthophosphate + 10-Formyltetrahydrofolate (R00943, EC 6.3.4.3). Catalysed by methylenetetrahydrofolate dehydrogenase (NADP+) / methenyltetrahydrofolate cyclohydrolase / formyltetrahydrofolate synthetase: ADE3 (APUU_30548S).
  10-Formyltetrahydrofolate <=> 5,10-Methenyltetrahydrofolate. 5,10-Methenyltetrahydrofolate + H2O <=> 10-Formyltetrahydrofolate + H+ (R01655, EC 3.5.4.9). Catalysed by methylenetetrahydrofolate dehydrogenase (NADP+) / methenyltetrahydrofolate cyclohydrolase / formyltetrahydrofolate synthetase: ADE3.
  5,10-Methenyltetrahydrofolate <=> 5,10-Methylenetetrahydrofolate. 5,10-Methylenetetrahydrofolate + NADP+ <=> 5,10-Methenyltetrahydrofolate + NADPH (R01220, EC 1.5.1.5). Catalysed by methylenetetrahydrofolate dehydrogenase (NADP+) / methenyltetrahydrofolate cyclohydrolase / formyltetrahydrofolate synthetase: ADE3.
  (2R)-3-Sulfolactate <=> 3-Sulfopyruvate. (2R)-3-Sulfolactate + NAD+ <=> 3-Sulfopyruvate + NADH + H+ (R07136, EC 1.1.1.37). Catalysed by malate dehydrogenase: APUU_10788S, MDH1.
  D-Galactonate <=> 2-Dehydro-3-deoxy-D-galactonate. D-Galactonate <=> 2-Dehydro-3-deoxy-D-galactonate + H2O (R03033, EC 4.2.1.6). Catalysed by galactonate dehydratase: APUU_30287S, APUU_31051S, APUU_31052S, APUU_41398S, APUU_60929A.
  L-Aspartate <=> 4-Phospho-L-aspartate. ATP + L-Aspartate <=> ADP + 4-Phospho-L-aspartate (R00480, EC 2.7.2.4). Catalysed by aspartate kinase: HOM3 (APUU_70440A).
  4-Phospho-L-aspartate <=> L-Aspartate 4-semialdehyde. L-Aspartate 4-semialdehyde + Orthophosphate + NADP+ <=> 4-Phospho-L-aspartate + NADPH + H+ (R02291, EC 1.2.1.11). Catalysed by aspartate-semialdehyde dehydrogenase: APUU_31099A.
  3-Oxopropanoate <=> Acetyl-CoA. 3-Oxopropanoate + CoA + NAD+ <=> Acetyl-CoA + CO2 + NADH + H+ (R00705, EC 1.2.1.18, 1.2.1.27). Catalysed by malonate-semialdehyde dehydrogenase (acetylating) / methylmalonate-semialdehyde dehydrogenase: APUU_30167A, APUU_41471S, APUU_50046S, APUU_50051S, APUU_60281S.
  3-Oxopropanoate <=> Acetyl-CoA. 3-Oxopropanoate + CoA + NADP+ <=> Acetyl-CoA + CO2 + NADPH + H+ (R00706, EC 1.2.1.18). Catalysed by malonate-semialdehyde dehydrogenase (acetylating) / methylmalonate-semialdehyde dehydrogenase: APUU_30167A, APUU_41471S, APUU_50046S, APUU_50051S, APUU_60281S.
  D-Fructose 6-phosphate <=> D-Fructose 1,6-bisphosphate. ATP + D-Fructose 6-phosphate <=> ADP + D-Fructose 1,6-bisphosphate (R00756, EC 2.7.1.11). Catalysed by 6-phosphofructokinase 1: PFK1 (APUU_80934S).
  (S)-Malate <=> Pyruvate + CO2. (S)-Malate + NADP+ <=> Pyruvate + CO2 + NADPH + H+ (R00216, EC 1.1.1.40). Catalysed by malate dehydrogenase (oxaloacetate-decarboxylating)(NADP+): APUU_51101A.
  Catechol <=> cis,cis-Muconate. Catechol + Oxygen <=> cis,cis-Muconate (R00817, EC 1.13.11.1). Catalysed by catechol 1,2-dioxygenase: APUU_60965S, APUU_70734S.
  2-Methylcitrate <=> (Z)-But-2-ene-1,2,3-tricarboxylate. 2-Methylcitrate <=> (Z)-But-2-ene-1,2,3-tricarboxylate + H2O (R04424, EC 4.2.1.79). Catalysed by 2-methylcitrate dehydratase: PDH1 (APUU_10612A).
  Acetaldehyde <=> Acetate. Acetaldehyde + NAD+ + H2O <=> Acetate + NADH + H+ (R00710, EC 1.2.1.3). Catalysed by aldehyde dehydrogenase (NAD+): APUU_10019S, APUU_10053A, APUU_10092A, ALD5_1 (APUU_11535S), ALD5_2 (APUU_11858S), APUU_20357S, ALD2 (APUU_21430S), APUU_22065A, APUU_22106S, APUU_40070S, APUU_40293A, APUU_40778A, APUU_51560A, ALD5_3 (APUU_51616A), APUU_60752S, APUU_60809S, APUU_70151S, APUU_71229A, APUU_80261S, APUU_80449A, APUU_80490S, APUU_81066S.
  Glycolate <=> Glyoxylate. Glycolate + Oxygen <=> Glyoxylate + Hydrogen peroxide (R00475, EC 1.1.3.15). Catalysed by (S)-2-hydroxy-acid oxidase: APUU_10230S, APUU_22108A, APUU_31378A, APUU_41404A, APUU_50401A, APUU_61189A, APUU_80492S.
  Glycolate <=> Glyoxylate. Glycolate + NAD+ <=> Glyoxylate + NADH + H+ (R00717, EC 1.1.1.26). Catalysed by glyoxylate reductase: APUU_11223A, APUU_20337A, APUU_40879A.
  3-Hydroxypropanoate <=> 3-Oxopropanoate. 3-Hydroxypropanoate + NAD+ <=> 3-Oxopropanoate + NADH + H+ (R01608, EC 1.1.1.59). Catalysed by 3-hydroxyisobutyrate/3-hydroxypropionate dehydrogenase: APUU_10023S, APUU_11491S, APUU_41425A, APUU_51405A, APUU_51521A, APUU_51526A, APUU_60770S, APUU_61096S, APUU_61099A, APUU_61270S.
  Succinate <=> Succinyl-CoA. ITP + Succinate + CoA <=> IDP + Orthophosphate + Succinyl-CoA (R00727, EC 6.2.1.4). Catalysed by succinyl-CoA synthetase alpha subunit: TCA8 (APUU_20631S), APUU_50547A, APUU_61438S; succinyl-CoA synthetase beta subunit: APUU_61437A, TCA9 (APUU_80662S).
  Fumarate + Acetoacetate <=> 4-Fumarylacetoacetate. Acetoacetate + Fumarate <=> 4-Fumarylacetoacetate + H2O (R01364, EC 3.7.1.2). Catalysed by fumarylacetoacetase: APUU_21178S, APUU_22122A, APUU_60919A.
  (S)-Malate <=> Glyoxylate. (S)-Malate + CoA <=> Acetyl-CoA + H2O + Glyoxylate (R00472, EC 2.3.3.9). Catalysed by malate synthase: APUU_10592A.
  Pyruvate <=> Phosphoenolpyruvate. ATP + Pyruvate <=> ADP + Phosphoenolpyruvate (R00200, EC 2.7.1.40). Catalysed by pyruvate kinase: PYK1 (APUU_41364S).
  Pyruvate <=> Acetyl-CoA. Pyruvate + CoA + NAD+ <=> Acetyl-CoA + CO2 + NADH + H+ (R00209, EC 1.2.1.104). Catalysed by pyruvate dehydrogenase E1 component subunit alpha: APUU_20981A, PDA1 (APUU_41275S); pyruvate dehydrogenase E1 component subunit beta: PDB1 (APUU_50284S); dihydrolipoyl dehydrogenase: LPD1 (APUU_70794S); pyruvate dehydrogenase E2 component (dihydrolipoyllysine-residue acetyltransferase): LAT1 (APUU_70238A).
  Pyruvate + Succinate semialdehyde <=> 2,4-Dihydroxyhept-2-enedioate. Succinate semialdehyde + Pyruvate <=> 2,4-Dihydroxyhept-2-enedioate (R01647, EC 4.1.2.52). Catalysed by 4-hydroxy-2-oxoheptanedioate aldolase: APUU_21894S, APUU_22137S, APUU_40893A, APUU_80967S.
  Succinate semialdehyde <=> Succinate. Succinate semialdehyde + NAD+ + H2O <=> Succinate + NADH + H+ (R00713, EC 1.2.1.16). Catalysed by succinate-semialdehyde dehydrogenase / glutarate-semialdehyde dehydrogenase: APUU_12084S, APUU_20276A, APUU_20345A, APUU_30078S, UGA2_1, APUU_41456S, UGA2_2, APUU_61094S, APUU_80457A.
  Succinate semialdehyde <=> Succinate. Succinate semialdehyde + NADP+ + H2O <=> Succinate + NADPH + H+ (R00714, EC 1.2.1.16, 1.2.1.79). Catalysed by succinate-semialdehyde dehydrogenase / glutarate-semialdehyde dehydrogenase: APUU_12084S, APUU_20276A, APUU_20345A, APUU_30078S, UGA2_1, APUU_41456S, UGA2_2, APUU_61094S, APUU_80457A.
  (S)-3-Hydroxybutanoyl-CoA <=> Acetoacetyl-CoA. (S)-3-Hydroxybutanoyl-CoA + NADP+ <=> Acetoacetyl-CoA + NADPH + H+ (R01976, EC 1.1.1.157). Catalysed by 3-hydroxybutyryl-CoA dehydrogenase: APUU_80673A.
  4-Methylcatechol <=> 3-Methyl-cis,cis-hexadienedioate. 4-Methylcatechol + Oxygen <=> 3-Methyl-cis,cis-hexadienedioate (R05299, EC 1.13.11.1). Catalysed by catechol 1,2-dioxygenase: APUU_60965S, APUU_70734S.
  L-Glutamate <=> L-Glutamine. 2 L-Glutamate + NAD+ <=> L-Glutamine + 2-Oxoglutarate + NADH + H+ (R00093, EC 1.4.1.14). Catalysed by glutamate synthase (NADH): GLT1 (APUU_41225A).
  L-Glutamate <=> 2-Oxoglutarate. L-Glutamate + NAD+ + H2O <=> 2-Oxoglutarate + Ammonia + NADH + H+ (R00243, EC 1.4.1.2). Catalysed by glutamate dehydrogenase: GDH2 (APUU_80597S).
  2-Oxoglutarate <=> Succinyl-CoA. 2-Oxoglutarate + CoA + NAD+ <=> Succinyl-CoA + CO2 + NADH + H+ (R08549, EC 1.2.1.105). Catalysed by 2-oxoglutarate dehydrogenase E1 component: KGD1_1 (APUU_40649S), KGD1_2 (APUU_40930A); dihydrolipoyl dehydrogenase: LPD1; 2-oxoglutarate dehydrogenase E2 component (dihydrolipoamide succinyltransferase): KGD2_1 (APUU_31508A), KGD2_2 (APUU_40648S).
  L-Glutamate <=> 4-Aminobutanoate. L-Glutamate <=> 4-Aminobutanoate + CO2 (R00261, EC 4.1.1.15). Catalysed by glutamate decarboxylase: APUU_21613S, APUU_40796S, APUU_71251S.
  4-Aminobutanoate <=> Succinate semialdehyde. 4-Aminobutanoate + 2-Oxoglutarate <=> Succinate semialdehyde + L-Glutamate (R01648, EC 2.6.1.19). Catalysed by 4-aminobutyrate aminotransferase / (S)-3-amino-2-methylpropionate transaminase: UGA1 (APUU_20565A).
  L-Glutamate <=> L-Glutamyl-tRNA(Glu). tRNA(Glu) + L-Glutamate + ATP <=> L-Glutamyl-tRNA(Glu) + Diphosphate + AMP (R05578, EC 6.1.1.17). Catalysed by glutamyl-tRNA synthetase: MSE1 (APUU_20417S), APUU_60633S, APUU_70911S.
  (S)-4-Amino-5-oxopentanoate <=> 5-Aminolevulinate. 5-Aminolevulinate <=> (S)-4-Amino-5-oxopentanoate (R02272, EC 5.4.3.8). Catalysed by glutamate-1-semialdehyde 2,1-aminomutase: APUU_20168A.
  5-Aminolevulinate <=> Porphobilinogen. 2 5-Aminolevulinate <=> Porphobilinogen + 2 H2O (R00036, EC 4.2.1.24). Catalysed by porphobilinogen synthase: HEM2 (APUU_50295S).
  Porphobilinogen <=> Hydroxymethylbilane. 4 Porphobilinogen + H2O <=> Hydroxymethylbilane + 4 Ammonia (R00084, EC 2.5.1.61). Catalysed by hydroxymethylbilane synthase: HEM3_1 (APUU_10345A), HEM3_2 (APUU_12034S).
  Uroporphyrinogen III <=> Precorrin 2. 2 S-Adenosyl-L-methionine + Uroporphyrinogen III <=> 2 S-Adenosyl-L-homocysteine + Precorrin 2 (R03194, EC 2.1.1.107). Catalysed by uroporphyrin-III C-methyltransferase: APUU_31119S.
  Precorrin 2 <=> Sirohydrochlorin. Precorrin 2 + NAD+ <=> Sirohydrochlorin + NADH + H+ (R03947, EC 1.3.1.76). Catalysed by precorrin-2 dehydrogenase / sirohydrochlorin ferrochelatase: MET8 (APUU_70240A).
  Isocitrate <=> Glyoxylate. Isocitrate <=> Succinate + Glyoxylate (R00479, EC 4.1.3.1). Catalysed by isocitrate/methylisocitrate lyase: APUU_10566S, ICL1 (APUU_41003A).
  Isocitrate <=> 2-Oxoglutarate. Isocitrate + NAD+ <=> 2-Oxoglutarate + CO2 + NADH + H+ (R00709, EC 1.1.1.41). Catalysed by isocitrate dehydrogenase (NAD+): IDH1 (APUU_41180A), IDH2 (APUU_50783A).
  3-Phospho-D-glycerate <=> 3-Phosphonooxypyruvate. 3-Phospho-D-glycerate + NAD+ <=> 3-Phosphonooxypyruvate + NADH + H+ (R01513, EC 1.1.1.95). Catalysed by D-3-phosphoglycerate dehydrogenase / 2-oxoglutarate reductase: SER3 (APUU_70448A).
  D-Fructose 6-phosphate <=> D-Erythrose 4-phosphate. D-Fructose 6-phosphate + Orthophosphate <=> Acetyl phosphate + D-Erythrose 4-phosphate + H2O (R00761, EC 4.1.2.22). Catalysed by xylulose-5-phosphate/fructose-6-phosphate phosphoketolase: APUU_30947S, APUU_50171S.
  D-Ribose 5-phosphate <=> 5-Phospho-alpha-D-ribose 1-diphosphate. ATP + D-Ribose 5-phosphate <=> AMP + 5-Phospho-alpha-D-ribose 1-diphosphate (R01049, EC 2.7.6.1). Catalysed by ribose-phosphate pyrophosphokinase: APUU_21092S, PRS5 (APUU_30344A), APUU_50047S, APUU_70241S.
  L-Pipecolate <=> (S)-2,3,4,5-Tetrahydropyridine-2-carboxylate. L-Pipecolate + Oxygen <=> (S)-2,3,4,5-Tetrahydropyridine-2-carboxylate + Hydrogen peroxide (R02204, EC 1.5.3.7). Catalysed by sarcosine oxidase / L-pipecolate oxidase: APUU_11102A, APUU_21565S, APUU_21940A, APUU_30880A, APUU_31212S, APUU_40164S, APUU_60910A, APUU_70303A, APUU_70330S.
  Hydrogen sulfide + O-Acetyl-L-serine <=> Acetate + L-Cysteine. O-Acetyl-L-serine + Hydrogen sulfide <=> L-Cysteine + Acetate (R00897, EC 2.5.1.47). Catalysed by cysteine synthase: APUU_21696S, APUU_41525S; O-acetylhomoserine/O-acetylserine sulfhydrylase: MET17 (APUU_60565S), APUU_61145A.
